Fatty acid synthesis in Adlercreutzia equolifaciens DSM 19450
Subsystem of AGORA 1.03 Adlercreutzia equolifaciens DSM 19450, a genome-scale metabolic model of Adlercreutzia equolifaciens DSM 19450. It holds 112 reactions and 11 genes.

- proton + Malonyl-[acyl-carrier protein] + Octanoyl-ACP (n-C8:0ACP) → 3-Oxodecanoyl-[acyl-carrier protein] + acyl carrier protein + carbon dioxide in the cytosol. 3-oxoacyl-[acyl-carrier-protein] synthase (n-C10:0) (EC 2.3.1.86), encoded by g.210980.CDS.219 and g.210980.CDS.764.
- 3-Oxodecanoyl-[acyl-carrier protein] + proton + Nicotinamide adenine dinucleotide phosphate - reduced ⇌ (R)-3-Hydroxydecanoyl-[acyl-carrier protein] + Nicotinamide adenine dinucleotide phosphate in the cytosol. 3-oxoacyl-[acyl-carrier-protein] reductase (n-C10:0) (EC 1.1.1.100, 2.3.1.-, 2.3.1.85), encoded by g.210980.CDS.5 or g.210980.CDS.1574 or g.210980.CDS.1196 or g.210980.CDS.1624.
- (R)-3-Hydroxydecanoyl-[acyl-carrier protein] → Water + trans-Dec-2-enoyl-[acyl-carrier protein] in the cytosol. 3-hydroxyacyl-[acyl-carrier-protein] dehydratase (n-C10:0) (EC 2.3.1.-, 2.3.1.85, 2.3.1.86), encoded by g.210980.CDS.331.
- acyl carrier protein + ATP + laurate → AMP + Dodecanoyl-ACP (n-C12:0ACP) + Diphosphate in the cytosol. acyl-[acyl-carrier-protein] synthetase  (n-C12:0) (EC 6.2.1.), no gene assigned.
- Dodecanoyl-ACP (n-C12:0ACP) + proton + Malonyl-[acyl-carrier protein] → 3-Oxotetradecanoyl-[acyl-carrier protein] + acyl carrier protein + carbon dioxide in the cytosol. 3-oxoacyl-[acyl-carrier-protein] synthase (n-C14:0) (EC 2.3.1.86), encoded by g.210980.CDS.219 and g.210980.CDS.764.
- 3-Oxotetradecanoyl-[acyl-carrier protein] + proton + Nicotinamide adenine dinucleotide phosphate - reduced ⇌ (R)-3-Hydroxytetradecanoyl-[acyl-carrier protein] + Nicotinamide adenine dinucleotide phosphate in the cytosol. 3-oxoacyl-[acyl-carrier-protein] reductase (n-C14:0) (EC 1.1.1.100, 2.3.1.-, 2.3.1.85), encoded by g.210980.CDS.5 or g.210980.CDS.1574 or g.210980.CDS.1196 or g.210980.CDS.1624.
- (R)-3-Hydroxytetradecanoyl-[acyl-carrier protein] → Water + trans-Tetradec-2-enoyl-[acyl-carrier protein] in the cytosol. 3-hydroxyacyl-[acyl-carrier-protein] dehydratase (n-C14:0) (EC 2.3.1.-, 2.3.1.85, 2.3.1.86), encoded by g.210980.CDS.331.
- 10-methyl-undecanoyl-ACP + proton + Malonyl-[acyl-carrier protein] → 12-methyl-3-oxo-tridecanoyl-ACP + acyl carrier protein + carbon dioxide in the cytosol. 10-methyl-undecanoyl-ACPmalonyl-[acyl-carrier-protein] C-acyltransferase (decarboxylating), encoded by g.210980.CDS.219 and g.210980.CDS.764.
- 12-methyl-3-oxo-tridecanoyl-ACP + proton + Nicotinamide adenine dinucleotide phosphate - reduced ⇌ 12-methyl-3-hydroxy-tridecanoyl-ACP + Nicotinamide adenine dinucleotide phosphate in the cytosol. 12-methyl-3-oxo-tridecanoyl-ACPNADP+ oxidoreductase, encoded by g.210980.CDS.5 or g.210980.CDS.1574 or g.210980.CDS.1196 or g.210980.CDS.1624.
- 12-methyl-3-hydroxy-tridecanoyl-ACP → 12-methyl-trans-tridec-2-enoyl-ACP + Water in the cytosol. 12-methyl-3-hydroxy-tridecanoyl-ACP hydro-lyase, encoded by g.210980.CDS.331.
- Decanoyl-ACP (n-C10:0ACP) + proton + Malonyl-[acyl-carrier protein] → 3-Oxododecanoyl-[acyl-carrier protein] + acyl carrier protein + carbon dioxide in the cytosol. 3-oxoacyl-[acyl-carrier-protein] synthase (n-C12:0) (EC 2.3.1.86), encoded by g.210980.CDS.219 and g.210980.CDS.764.
- 3-Oxododecanoyl-[acyl-carrier protein] + proton + Nicotinamide adenine dinucleotide phosphate - reduced ⇌ (R)-3-Hydroxydodecanoyl-[acyl-carrier protein] + Nicotinamide adenine dinucleotide phosphate in the cytosol. 3-oxoacyl-[acyl-carrier-protein] reductase (n-C12:0) (EC 1.1.1.100, 2.3.1.-, 2.3.1.85), encoded by g.210980.CDS.5 or g.210980.CDS.1574 or g.210980.CDS.1196 or g.210980.CDS.1624.
- (R)-3-Hydroxydodecanoyl-[acyl-carrier protein] → Water + trans-Dodec-2-enoyl-[acyl-carrier protein] in the cytosol. 3-hydroxyacyl-[acyl-carrier-protein] dehydratase (n-C12:0) (EC 2.3.1.-, 2.3.1.85, 2.3.1.86), encoded by g.210980.CDS.331.
- 12-methyl-tridecanoyl-ACP + proton + Malonyl-[acyl-carrier protein] → 14-methyl-3-oxo-pentadecanoyl-ACP + acyl carrier protein + carbon dioxide in the cytosol. 12-methyl-tridecanoyl-ACPmalonyl-[acyl-carrier-protein] C-acyltransferase (decarboxylating), encoded by g.210980.CDS.219 and g.210980.CDS.764.
- 14-methyl-3-oxo-pentadecanoyl-ACP + proton + Nicotinamide adenine dinucleotide phosphate - reduced ⇌ 14-methyl-3-hydroxy-pentadecanoyl-ACP + Nicotinamide adenine dinucleotide phosphate in the cytosol. 14-methyl-3-oxo-pentadecanoyl-ACPNADP+ oxidoreductase, encoded by g.210980.CDS.5 or g.210980.CDS.1574 or g.210980.CDS.1196 or g.210980.CDS.1624.
- 14-methyl-3-hydroxy-pentadecanoyl-ACP → 14-methyl-trans-pentadec-2-enoyl-ACP + Water in the cytosol. 14-methyl-3-hydroxy-pentadecanoyl-ACP hydro-lyase, encoded by g.210980.CDS.331.
- proton + Malonyl-[acyl-carrier protein] + Myristoyl-ACP (n-C14:0ACP) → 3-Oxohexadecanoyl-[acyl-carrier protein] + acyl carrier protein + carbon dioxide in the cytosol. 3-oxoacyl-[acyl-carrier-protein] synthase (n-C16:0) (EC 2.3.1.86), encoded by g.210980.CDS.219 and g.210980.CDS.764.
- 3-Oxohexadecanoyl-[acyl-carrier protein] + proton + Nicotinamide adenine dinucleotide phosphate - reduced ⇌ R-3-hydroxypalmitoyl-[acyl-carrier protein] + Nicotinamide adenine dinucleotide phosphate in the cytosol. 3-oxoacyl-[acyl-carrier-protein] reductase (n-C16:0) (EC 1.1.1.100, 2.3.1.-, 2.3.1.85), encoded by g.210980.CDS.5 or g.210980.CDS.1574 or g.210980.CDS.1196 or g.210980.CDS.1624.
- R-3-hydroxypalmitoyl-[acyl-carrier protein] → Water + trans-Hexadec-2-enoyl-[acyl-carrier protein] in the cytosol. 3-hydroxyacyl-[acyl-carrier-protein] dehydratase (n-C16:0) (EC 2.3.1.-, 2.3.1.85, 2.3.1.86), encoded by g.210980.CDS.331.
- proton + Malonyl-[acyl-carrier protein] + Palmitoyl-ACP (n-C16:0ACP) → 3-Oxooctadecanoyl-[acyl-carrier protein] + acyl carrier protein + carbon dioxide in the cytosol. 3-oxoacyl-[acyl-carrier-protein] synthase (n-C18:0) (EC 2.3.1.41), encoded by g.210980.CDS.219 and g.210980.CDS.764.
- 3-Oxooctadecanoyl-[acyl-carrier protein] + proton + Nicotinamide adenine dinucleotide phosphate - reduced ⇌ (R)-3-Hydroxyoctadecanoyl-[acyl-carrier protein] + Nicotinamide adenine dinucleotide phosphate in the cytosol. 3-oxoacyl-[acyl-carrier-protein] reductase (n-C18:0) (EC 1.1.1.100), encoded by g.210980.CDS.5 or g.210980.CDS.1574 or g.210980.CDS.1196 or g.210980.CDS.1624.
- (R)-3-Hydroxyoctadecanoyl-[acyl-carrier protein] → Water + trans-octadec-2-enoyl-[acyl-carrier protein] in the cytosol. 3-hydroxyacyl-[acyl-carrier-protein] dehydratase (n-C18:0) (EC 2.3.1.-, 4.2.1.-, 4.2.1.61), encoded by g.210980.CDS.331.
- 2-methylpropionyl-ACP,isobutyryl-ACP + proton + Malonyl-[acyl-carrier protein] → 4-methyl-3-oxo-pentanoyl-ACP + acyl carrier protein + carbon dioxide in the cytosol. 2-methylpropionyl-ACPmalonyl-[acyl-carrier-protein] C-acyltransferase (decarboxylating), encoded by g.210980.CDS.219 and g.210980.CDS.764.
- 4-methyl-3-oxo-pentanoyl-ACP + proton + Nicotinamide adenine dinucleotide phosphate - reduced ⇌ 4-methyl-3-hydroxy-pentanoyl-ACP + Nicotinamide adenine dinucleotide phosphate in the cytosol. 4-methyl-3-oxo-pentanoyl-ACPNADP+ oxidoreductase, encoded by g.210980.CDS.5 or g.210980.CDS.1574 or g.210980.CDS.1196 or g.210980.CDS.1624.
- 4-methyl-3-hydroxy-pentanoyl-ACP → 4-methyl-trans-pent-2-enoyl-ACP + Water in the cytosol. 4-methyl-3-hydroxy-pentanoyl-ACP hydro-lyase, encoded by g.210980.CDS.331.
- 3-methylbutanoyl-ACP,isovaleryl-ACP + proton + Malonyl-[acyl-carrier protein] → 5-methyl-3-oxo-hexanoyl-ACP + acyl carrier protein + carbon dioxide in the cytosol. 3-methylbutanoyl-ACPmalonyl-[acyl-carrier-protein] C-acyltransferase (decarboxylating), encoded by g.210980.CDS.219 and g.210980.CDS.764.
- 5-methyl-3-oxo-hexanoyl-ACP + proton + Nicotinamide adenine dinucleotide phosphate - reduced ⇌ 5-methyl-3-hydroxy-hexanoyl-ACP + Nicotinamide adenine dinucleotide phosphate in the cytosol. 5-methyl-3-oxo-hexanoyl-ACPNADP+ oxidoreductase, encoded by g.210980.CDS.5 or g.210980.CDS.1574 or g.210980.CDS.1196 or g.210980.CDS.1624.
- 5-methyl-3-hydroxy-hexanoyl-ACP → 5-methyl-trans-hex-2-enoyl-ACP + Water in the cytosol. 5-methyl-3-hydroxy-hexanoyl-ACP hydro-lyase, encoded by g.210980.CDS.331.
- 5-methyl-trans-hex-2-enoyl-ACP + proton + Nicotinamide adenine dinucleotide phosphate - reduced → 5-methyl-hexanoyl-ACP + Nicotinamide adenine dinucleotide phosphate in the cytosol. 5mthex2eACP[c][e]:nad[c]P+ oxidoreductase (A-specific), no gene assigned.
- 5-methyl-hexanoyl-ACP + proton + Malonyl-[acyl-carrier protein] → 7-methyl-3-oxo-octanoyl-ACP + acyl carrier protein + carbon dioxide in the cytosol. 5-methyl-hexanoyl-ACPmalonyl-[acyl-carrier-protein] C-acyltransferase (decarboxylating), encoded by g.210980.CDS.219 and g.210980.CDS.764.
- 7-methyl-3-oxo-octanoyl-ACP + proton + Nicotinamide adenine dinucleotide phosphate - reduced ⇌ 7-methyl-3-hydroxy-octanoyl-ACP + Nicotinamide adenine dinucleotide phosphate in the cytosol. 7-methyl-3-oxo-octanoyl-ACPNADP+ oxidoreductase, encoded by g.210980.CDS.5 or g.210980.CDS.1574 or g.210980.CDS.1196 or g.210980.CDS.1624.
- 7-methyl-3-hydroxy-octanoyl-ACP → 7-methyl-trans-oct-2-enoyl-ACP + Water in the cytosol. 7-methyl-3-hydroxy-octanoyl-ACP hydro-lyase, encoded by g.210980.CDS.331.
- 7-methyl-trans-oct-2-enoyl-ACP + proton + Nicotinamide adenine dinucleotide phosphate - reduced → 7-methyl-octanoyl-ACP + Nicotinamide adenine dinucleotide phosphate in the cytosol. 7mtoct2eACP[c][e]:nad[c]P+ oxidoreductase (A-specific), no gene assigned.
- 7-methyl-octanoyl-ACP + proton + Malonyl-[acyl-carrier protein] → 9-methyl-3-oxo-decanoyl-ACP + acyl carrier protein + carbon dioxide in the cytosol. 7-methyl-octanoyl-ACPmalonyl-[acyl-carrier-protein] C-acyltransferase (decarboxylating), encoded by g.210980.CDS.219 and g.210980.CDS.764.
- 9-methyl-3-oxo-decanoyl-ACP + proton + Nicotinamide adenine dinucleotide phosphate - reduced ⇌ 9-methyl-3-hydroxy-decanoyl-ACP + Nicotinamide adenine dinucleotide phosphate in the cytosol. 9-methyl-3-oxo-decanoyl-ACPNADP+ oxidoreductase, encoded by g.210980.CDS.5 or g.210980.CDS.1574 or g.210980.CDS.1196 or g.210980.CDS.1624.
- 9-methyl-3-hydroxy-decanoyl-ACP → 9-methyl-trans-dec-2-enoyl-ACP + Water in the cytosol. 9-methyl-3-hydroxy-decanoyl-ACP hydro-lyase, encoded by g.210980.CDS.331.
- 9-methyl-trans-dec-2-enoyl-ACP + proton + Nicotinamide adenine dinucleotide phosphate - reduced → 9-methyl-decanoyl-ACP + Nicotinamide adenine dinucleotide phosphate in the cytosol. 9mtdec2eACP[c][e]:nad[c]P+ oxidoreductase (A-specific, no gene assigned.
- 9-methyl-decanoyl-ACP + proton + Malonyl-[acyl-carrier protein] → 11-methyl-3-oxo-dodecanoyl-ACP + acyl carrier protein + carbon dioxide in the cytosol. 9-methyl-decanoyl-ACPmalonyl-[acyl-carrier-protein] C-acyltransferase (decarboxylating), encoded by g.210980.CDS.219 and g.210980.CDS.764.
- 11-methyl-3-oxo-dodecanoyl-ACP + proton + Nicotinamide adenine dinucleotide phosphate - reduced ⇌ 11-methyl-3-hydroxy-dodecanoyl-ACP + Nicotinamide adenine dinucleotide phosphate in the cytosol. 11-methyl-3-oxo-dodecanoyl-ACPNADP+ oxidoreductase, encoded by g.210980.CDS.5 or g.210980.CDS.1574 or g.210980.CDS.1196 or g.210980.CDS.1624.
- 11-methyl-3-hydroxy-dodecanoyl-ACP → 11-methyl-trans-dodec-2-enoyl-ACP + Water in the cytosol. 11-methyl-3-hydroxy-dodecanoyl-ACP hydro-lyase, encoded by g.210980.CDS.331.
- 11-methyl-trans-dodec-2-enoyl-ACP + proton + Nicotinamide adenine dinucleotide phosphate - reduced → 11-methyl-dodecanoyl-ACP + Nicotinamide adenine dinucleotide phosphate in the cytosol. 11mtddec2eACP[c][e]:nad[c]P+ oxidoreductase (A-specific), no gene assigned.
- 11-methyl-dodecanoyl-ACP + proton + Malonyl-[acyl-carrier protein] → 13-methyl-3-oxo-tetra-decanoyl-ACP + acyl carrier protein + carbon dioxide in the cytosol. 11-methyl-dodecanoyl-ACPmalonyl-[acyl-carrier-protein] C-acyltransferase (decarboxylating), encoded by g.210980.CDS.219 and g.210980.CDS.764.
- 13-methyl-3-oxo-tetra-decanoyl-ACP + proton + Nicotinamide adenine dinucleotide phosphate - reduced ⇌ 13-methyl-3-hydroxy-tetra-decanoyl-ACP + Nicotinamide adenine dinucleotide phosphate in the cytosol. 13-methyl-3-oxo-tetra-decanoyl-ACPNADP+ oxidoreductase, encoded by g.210980.CDS.5 or g.210980.CDS.1574 or g.210980.CDS.1196 or g.210980.CDS.1624.
- 13-methyl-3-hydroxy-tetra-decanoyl-ACP → 13-methyl-trans-tetra-dec-2-enoyl-ACP + Water in the cytosol. 13-methyl-3-hydroxy-tetra-decanoyl-ACP hydro-lyase, encoded by g.210980.CDS.331.
- 13-methyl-trans-tetra-dec-2-enoyl-ACP + proton + Nicotinamide adenine dinucleotide phosphate - reduced → 13-methyl-tetra-decanoyl-ACP + Nicotinamide adenine dinucleotide phosphate in the cytosol. 13mtmrs2eACP[c][e]:nad[c]P+ oxidoreductase (A-specific), no gene assigned.
- 13-methyl-tetra-decanoyl-ACP + proton + Malonyl-[acyl-carrier protein] → 15-methyl-3-oxo-hexa-decanoyl-ACP + acyl carrier protein + carbon dioxide in the cytosol. 13-methyl-tetra-decanoyl-ACPmalonyl-[acyl-carrier-protein] C-acyltransferase (decarboxylating), encoded by g.210980.CDS.219 and g.210980.CDS.764.
- 15-methyl-3-oxo-hexa-decanoyl-ACP + proton + Nicotinamide adenine dinucleotide phosphate - reduced ⇌ 15-methyl-3-hydroxy-hexa-decanoyl-ACP + Nicotinamide adenine dinucleotide phosphate in the cytosol. 15-methyl-3-oxo-hexa-decanoyl-ACPNADP+ oxidoreductase, encoded by g.210980.CDS.5 or g.210980.CDS.1574 or g.210980.CDS.1196 or g.210980.CDS.1624.
- 15-methyl-3-hydroxy-hexa-decanoyl-ACP → 15-methyl-trans-hexa-dec-2-enoyl-ACP + Water in the cytosol. 15-methyl-3-hydroxy-hexa-decanoyl-ACP hydro-lyase, encoded by g.210980.CDS.331.
- 15-methyl-trans-hexa-dec-2-enoyl-ACP + proton + Nicotinamide adenine dinucleotide phosphate - reduced → 15-methyl-hexa-decanoyl-ACP + Nicotinamide adenine dinucleotide phosphate in the cytosol. 15mtpalm2eACP[c][e]:nad[c]P+ oxidoreductase (A-specific), no gene assigned.
- 2-methylbutanoyl-ACP,2-methylbutyryl-ACP + proton + Malonyl-[acyl-carrier protein] → 4-methyl-3-oxo-hexanoyl-ACP + acyl carrier protein + carbon dioxide in the cytosol. 4-methyl-3-oxo-hexanoyl-ACPmalonyl-[acyl-carrier-protein] C-acyltransferase (decarboxylating), encoded by g.210980.CDS.219 and g.210980.CDS.764.
- 4-methyl-3-oxo-hexanoyl-ACP + proton + Nicotinamide adenine dinucleotide phosphate - reduced ⇌ 4-methyl-3-hydroxy-hexanoyl-ACP + Nicotinamide adenine dinucleotide phosphate in the cytosol. 4-methyl-3-oxo-hexanoyl-ACPNADP+ oxidoreductase, encoded by g.210980.CDS.5 or g.210980.CDS.1574 or g.210980.CDS.1196 or g.210980.CDS.1624.
- 4-methyl-3-hydroxy-hexanoyl-ACP → 4-methyl-trans-hex-2-enoyl-ACP + Water in the cytosol. 4-methyl-3-hydroxy-hexanoyl-ACP hydro-lyase, encoded by g.210980.CDS.331.
- 4-methyl-trans-hex-2-enoyl-ACP + proton + Nicotinamide adenine dinucleotide phosphate - reduced → 4-methyl-hexanoyl-ACP + Nicotinamide adenine dinucleotide phosphate in the cytosol. 4mthex2eACP[c][e]:nad[c]P+ oxidoreductase (A-specific), no gene assigned.
- 4-methyl-hexanoyl-ACP + proton + Malonyl-[acyl-carrier protein] → 6-methyl-3-oxo-octanoyl-ACP + acyl carrier protein + carbon dioxide in the cytosol. 4-methyl-hexanoyl-ACPmalonyl-[acyl-carrier-protein] C-acyltransferase (decarboxylating), encoded by g.210980.CDS.219 and g.210980.CDS.764.
- 6-methyl-3-oxo-octanoyl-ACP + proton + Nicotinamide adenine dinucleotide phosphate - reduced ⇌ 6-methyl-3-hydroxy-octanoyl-ACP + Nicotinamide adenine dinucleotide phosphate in the cytosol. 6-methyl-3-oxo-octanoyl-ACPNADP+ oxidoreductase, encoded by g.210980.CDS.5 or g.210980.CDS.1574 or g.210980.CDS.1196 or g.210980.CDS.1624.
- 6-methyl-3-hydroxy-octanoyl-ACP → 6-methyl-trans-oct-2-enoyl-ACP + Water in the cytosol. 6-methyl-3-hydroxy-octanoyl-ACP hydro-lyase, encoded by g.210980.CDS.331.
- 6-methyl-trans-oct-2-enoyl-ACP + proton + Nicotinamide adenine dinucleotide phosphate - reduced → 6-methyl-octanoyl-ACP + Nicotinamide adenine dinucleotide phosphate in the cytosol. 6mtoct2eACP[c][e]:nad[c]P+ oxidoreductase (A-specific), no gene assigned.
- 6-methyl-octanoyl-ACP + proton + Malonyl-[acyl-carrier protein] → 8-methyl-3-oxo-decanoyl-ACP + acyl carrier protein + carbon dioxide in the cytosol. 6-methyl-octanoyl-ACPmalonyl-[acyl-carrier-protein] C-acyltransferase (decarboxylating), encoded by g.210980.CDS.219 and g.210980.CDS.764.
- 8-methyl-3-oxo-decanoyl-ACP + proton + Nicotinamide adenine dinucleotide phosphate - reduced ⇌ 8-methyl-3-hydroxy-decanoyl-ACP + Nicotinamide adenine dinucleotide phosphate in the cytosol. 8-methyl-3-oxo-decanoyl-ACPNADP+ oxidoreductase, encoded by g.210980.CDS.5 or g.210980.CDS.1574 or g.210980.CDS.1196 or g.210980.CDS.1624.
- 8-methyl-3-hydroxy-decanoyl-ACP → 8-methyl-trans-dec-2-enoyl-ACP + Water in the cytosol. 8-methyl-3-hydroxy-decanoyl-ACP hydro-lyase, encoded by g.210980.CDS.331.
- 8-methyl-trans-dec-2-enoyl-ACP + proton + Nicotinamide adenine dinucleotide phosphate - reduced → 8-methyl-decanoyl-ACP + Nicotinamide adenine dinucleotide phosphate in the cytosol. 8mtdec2eACP[c][e]:nad[c]P+ oxidoreductase (A-specific), no gene assigned.
- 8-methyl-decanoyl-ACP + proton + Malonyl-[acyl-carrier protein] → 10-methyl-3-oxo-dodecanoyl-ACP + acyl carrier protein + carbon dioxide in the cytosol. 8-methyl-decanoyl-ACPmalonyl-[acyl-carrier-protein] C-acyltransferase (decarboxylating), encoded by g.210980.CDS.219 and g.210980.CDS.764.
- 10-methyl-3-oxo-dodecanoyl-ACP + proton + Nicotinamide adenine dinucleotide phosphate - reduced ⇌ 10-methyl-3-hydroxy-dodecanoyl-ACP + Nicotinamide adenine dinucleotide phosphate in the cytosol. 10-methyl-3-oxo-dodecanoyl-ACPNADP+ oxidoreductase, encoded by g.210980.CDS.5 or g.210980.CDS.1574 or g.210980.CDS.1196 or g.210980.CDS.1624.
- 10-methyl-3-hydroxy-dodecanoyl-ACP → 10-methyl-trans-dodec-2-enoyl-ACP + Water in the cytosol. 10-methyl-3-hydroxy-dodecanoyl-ACP hydro-lyase, encoded by g.210980.CDS.331.
- 10-methyl-trans-dodec-2-enoyl-ACP + proton + Nicotinamide adenine dinucleotide phosphate - reduced → 10-methyl-dodecanoyl-ACP + Nicotinamide adenine dinucleotide phosphate in the cytosol. 10mtddec2eACP[c][e]:nad[c]P+ oxidoreductase (A-specific), no gene assigned.
- 10-methyl-dodecanoyl-ACP + proton + Malonyl-[acyl-carrier protein] → 12-methyl-3-oxo-tetra-decanoyl-ACP + acyl carrier protein + carbon dioxide in the cytosol. 10-methyl-dodecanoyl-ACPmalonyl-[acyl-carrier-protein] C-acyltransferase (decarboxylating), encoded by g.210980.CDS.219 and g.210980.CDS.764.
- 12-methyl-3-oxo-tetra-decanoyl-ACP + proton + Nicotinamide adenine dinucleotide phosphate - reduced ⇌ 12-methyl-3-hydroxy-tetra-decanoyl-ACP + Nicotinamide adenine dinucleotide phosphate in the cytosol. 12-methyl-3-oxo-tetra-decanoyl-ACPNADP+ oxidoreductase, encoded by g.210980.CDS.5 or g.210980.CDS.1574 or g.210980.CDS.1196 or g.210980.CDS.1624.
- 12-methyl-3-hydroxy-tetra-decanoyl-ACP → 12-methyl-trans-tetra-dec-2-enoyl-ACP + Water in the cytosol. 12-methyl-3-hydroxy-tetra-decanoyl-ACP hydro-lyase, encoded by g.210980.CDS.331.
- 12-methyl-trans-tetra-dec-2-enoyl-ACP + proton + Nicotinamide adenine dinucleotide - reduced → 12-methyl-tetra-decanoyl-ACP + Nicotinamide adenine dinucleotide in the cytosol. 12-methyl-trans-tetra-dec-2-enoyl-ACPNAD+ oxidoreductase (A-specific), no gene assigned.
- 12-methyl-tetra-decanoyl-ACP + proton + Malonyl-[acyl-carrier protein] → 14-methyl-3-oxo-hexa-decanoyl-ACP + acyl carrier protein + carbon dioxide in the cytosol. 12-methyl-tetra-decanoyl-ACPmalonyl-[acyl-carrier-protein] C-acyltransferase (decarboxylating), encoded by g.210980.CDS.219 and g.210980.CDS.764.
- 14-methyl-3-oxo-hexa-decanoyl-ACP + proton + Nicotinamide adenine dinucleotide phosphate - reduced ⇌ 14-methyl-3-hydroxy-hexa-decanoyl-ACP + Nicotinamide adenine dinucleotide phosphate in the cytosol. 14-methyl-3-oxo-hexa-decanoyl-ACPNADP+ oxidoreductase, encoded by g.210980.CDS.5 or g.210980.CDS.1574 or g.210980.CDS.1196 or g.210980.CDS.1624.
- 14-methyl-3-hydroxy-hexa-decanoyl-ACP → 14-methyl-trans-hexa-dec-2-enoyl-ACP + Water in the cytosol. 14-methyl-3-hydroxy-hexa-decanoyl-ACP hydro-lyase, encoded by g.210980.CDS.331.
- 14-methyl-trans-hexa-dec-2-enoyl-ACP + proton + Nicotinamide adenine dinucleotide - reduced → 14-methyl-hexa-decanoyl-ACP + Nicotinamide adenine dinucleotide in the cytosol. 14-methyl-trans-hexa-dec-2-enoyl-ACPNAD+ oxidoreductase (A-specific), no gene assigned.
- 4-methyl-pentanoyl-ACP + proton + Malonyl-[acyl-carrier protein] → 6-methyl-3-oxo-heptanoyl-ACP + acyl carrier protein + carbon dioxide in the cytosol. 4-methyl-pentanoyl-ACPmalonyl-[acyl-carrier-protein] C-acyltransferase (decarboxylating), encoded by g.210980.CDS.219 and g.210980.CDS.764.
- 6-methyl-3-oxo-heptanoyl-ACP + proton + Nicotinamide adenine dinucleotide phosphate - reduced ⇌ 6-methyl-3-hydroxy-heptanoyl-ACP + Nicotinamide adenine dinucleotide phosphate in the cytosol. 6-methyl-3-oxo-heptanoyl-ACPNADP+ oxidoreductase, encoded by g.210980.CDS.5 or g.210980.CDS.1574 or g.210980.CDS.1196 or g.210980.CDS.1624.
- 6-methyl-3-hydroxy-heptanoyl-ACP → 6-methyl-trans-hept-2-enoyl-ACP + Water in the cytosol. 6-methyl-3-hydroxy-heptanoyl-ACP hydro-lyase, encoded by g.210980.CDS.331.
- Butyryl-ACP (n-C4:0ACP) + proton + Malonyl-[acyl-carrier protein] → 3-Oxohexanoyl-[acyl-carrier protein] + acyl carrier protein + carbon dioxide in the cytosol. 3-oxoacyl-[acyl-carrier-protein] synthase (n-C6:0) (EC 2.3.1.86), encoded by g.210980.CDS.219 and g.210980.CDS.764.
- 3-Oxohexanoyl-[acyl-carrier protein] + proton + Nicotinamide adenine dinucleotide phosphate - reduced ⇌ (R)-3-Hydroxyhexanoyl-[acyl-carrier protein] + Nicotinamide adenine dinucleotide phosphate in the cytosol. 3-oxoacyl-[acyl-carrier-protein] reductase (n-C6:0) (EC 1.1.1.100, 2.3.1.-, 2.3.1.85), encoded by g.210980.CDS.5 or g.210980.CDS.1574 or g.210980.CDS.1196 or g.210980.CDS.1624.
- (R)-3-Hydroxyhexanoyl-[acyl-carrier protein] → Water + trans-Hex-2-enoyl-[acyl-carrier protein] in the cytosol. 3-hydroxyacyl-[acyl-carrier-protein] dehydratase (n-C6:0) (EC 2.3.1.-, 2.3.1.85, 2.3.1.86), encoded by g.210980.CDS.331.
- 6-methyl-heptanoyl-ACP + proton + Malonyl-[acyl-carrier protein] → 8-methyl-3-oxo-nonanoyl-ACP + acyl carrier protein + carbon dioxide in the cytosol. 6-methyl-heptanoyl-ACPmalonyl-[acyl-carrier-protein] C-acyltransferase (decarboxylating), encoded by g.210980.CDS.219 and g.210980.CDS.764.
- 8-methyl-3-oxo-nonanoyl-ACP + proton + Nicotinamide adenine dinucleotide phosphate - reduced ⇌ 8-methyl-3-hydroxy-nonanoyl-ACP + Nicotinamide adenine dinucleotide phosphate in the cytosol. 8-methyl-3-oxo-nonanoyl-ACPNADP+ oxidoreductase, encoded by g.210980.CDS.5 or g.210980.CDS.1574 or g.210980.CDS.1196 or g.210980.CDS.1624.
- 8-methyl-3-hydroxy-nonanoyl-ACP → 8-methyl-trans-non-2-enoyl-ACP + Water in the cytosol. 8-methyl-3-hydroxy-nonanoyl-ACP hydro-lyase, encoded by g.210980.CDS.331.
- proton + Hexanoyl-ACP (n-C6:0ACP) + Malonyl-[acyl-carrier protein] → 3-Oxooctanoyl-[acyl-carrier protein] + acyl carrier protein + carbon dioxide in the cytosol. 3-oxoacyl-[acyl-carrier-protein] synthase (n-C8:0) (EC 2.3.1.86), encoded by g.210980.CDS.219 and g.210980.CDS.764.
- 3-Oxooctanoyl-[acyl-carrier protein] + proton + Nicotinamide adenine dinucleotide phosphate - reduced ⇌ (R)-3-Hydroxyoctanoyl-[acyl-carrier protein] + Nicotinamide adenine dinucleotide phosphate in the cytosol. 3-oxoacyl-[acyl-carrier-protein] reductase (n-C8:0) (EC 1.1.1.100, 2.3.1.-, 2.3.1.85), encoded by g.210980.CDS.5 or g.210980.CDS.1574 or g.210980.CDS.1196 or g.210980.CDS.1624.
- (R)-3-Hydroxyoctanoyl-[acyl-carrier protein] → Water + trans-Oct-2-enoyl-[acyl-carrier protein] in the cytosol. 3-hydroxyacyl-[acyl-carrier-protein] dehydratase (n-C8:0) (EC 2.3.1.-, 2.3.1.85, 2.3.1.86), encoded by g.210980.CDS.331.
- 8-methyl-nonanoyl-ACP + proton + Malonyl-[acyl-carrier protein] → 10-methyl-3-oxo-undecanoyl-ACP + acyl carrier protein + carbon dioxide in the cytosol. 8-methyl-nonanoyl-ACPmalonyl-[acyl-carrier-protein] C-acyltransferase (decarboxylating), encoded by g.210980.CDS.219 and g.210980.CDS.764.
- 10-methyl-3-oxo-undecanoyl-ACP + proton + Nicotinamide adenine dinucleotide phosphate - reduced ⇌ 10-methyl-3-hydroxy-undecanoyl-ACP + Nicotinamide adenine dinucleotide phosphate in the cytosol. 10-methyl-3-oxo-undecanoyl-ACPNADP+ oxidoreductase, encoded by g.210980.CDS.5 or g.210980.CDS.1574 or g.210980.CDS.1196 or g.210980.CDS.1624.
- 10-methyl-3-hydroxy-undecanoyl-ACP → 10-methyl-trans-undec-2-enoyl-ACP + Water in the cytosol. 10-methyl-3-hydroxy-undecanoyl-ACP hydro-lyase, encoded by g.210980.CDS.331.
- (S)-3-hydroxybutanoyl-CoA(4-) ⇌ crotonoyl-CoA(4-) + Water in the cytosol. 3-hydroxyacyl-CoA dehydratase (3-hydroxybutanoyl-CoA) (EC 4.2.1.150, 4.2.1.17, 4.2.1.55), encoded by g.210980.CDS.100.
- 2-Methylprop-2-enoyl-CoA + Water → (S)-3-Hydroxyisobutyryl-CoA in the cytosol. 3-hydroxyacyl-CoA dehydratase (3-hydroxyisobutyryl-CoA) (EC 4.2.1.17), encoded by g.210980.CDS.100.
- (S)-3-Hydroxyhexanoyl-CoA ⇌ Water + trans-Hex-2-enoyl-CoA in the cytosol. 3-hydroxyacyl-CoA dehydratase (3-hydroxyhexanoyl-CoA) (EC 4.2.1.17, 4.2.1.74), encoded by g.210980.CDS.100.
- (S)-3-Hydroxyoctanoyl-CoA ⇌ Water + trans-Oct-2-enoyl-CoA in the cytosol. 3-hydroxyacyl-CoA dehydratase (3-hydroxyoctanoyl-CoA) (EC 4.2.1.17, 4.2.1.74), encoded by g.210980.CDS.100.
- (S)-3-Hydroxydecanoyl-CoA ⇌ trans-Dec-2-enoyl-CoA + Water in the cytosol. 3-hydroxyacyl-CoA dehydratase (3-hydroxydecanoyl-CoA) (EC 4.2.1.17, 4.2.1.74), encoded by g.210980.CDS.100.
- (S)-3-Hydroxydodecanoyl-CoA ⇌ trans-Dodec-2-enoyl-CoA + Water in the cytosol. 3-hydroxyacyl-CoA dehydratase (3-hydroxydodecanoyl-CoA) (EC 4.2.1.17, 4.2.1.74), encoded by g.210980.CDS.100.
- (S)-3-Hydroxytetradecanoyl-CoA ⇌ Water + trans-Tetradec-2-enoyl-CoA in the cytosol. 3-hydroxyacyl-CoA dehydratase (3-hydroxytetradecanoyl-CoA) (EC 4.2.1.17, 4.2.1.74), encoded by g.210980.CDS.100.
- (S)-3-Hydroxyhexadecanoyl-CoA ⇌ Water + trans-Hexadec-2-enoyl-CoA in the cytosol. 3-hydroxyacyl-CoA dehydratase (3-hydroxyhexadecanoyl-CoA) (EC 4.2.1.17, 4.2.1.74), encoded by g.210980.CDS.100.
- 2-methylcrotonoyl-CoA(4-) + Water ⇌ (2S,3S)-3-hydroxy-2-methylbutanoyl-CoA(4-) in the cytosol. 2-Methylprop-2-enoyl-CoA (2-Methylbut-2-enoyl-CoA), encoded by g.210980.CDS.100.
- ATP + Coenzyme A + tetradecanoate (n-C14:0) ⇌ AMP + Diphosphate + Tetradecanoyl-CoA (n-C14:0CoA) in the cytosol. fatty-acid--CoA ligase (tetradecanoate), encoded by g.210980.CDS.808 or g.210980.CDS.374 or g.210980.CDS.223.
- ATP + Coenzyme A + Hexadecanoate (n-C16:0) ⇌ AMP + Palmitoyl-CoA (n-C16:0CoA) + Diphosphate in the cytosol. fatty-acid--CoA ligase (hexadecanoate) (EC 6.2.1.3), encoded by g.210980.CDS.808 or g.210980.CDS.374 or g.210980.CDS.223.
- ATP + Coenzyme A + Hexadecenoate (n-C16:1) ⇌ AMP + Hexadecenoyl-CoA (n-C16:1CoA) + Diphosphate in the cytosol. Fatty-Acid- Coenzyme A Ligase (Hexadecenoate), encoded by g.210980.CDS.808 or g.210980.CDS.374 or g.210980.CDS.223.
- ATP + Coenzyme A + octadecanoate (n-C18:0) ⇌ AMP + Diphosphate + Stearoyl-CoA (n-C18:0CoA) in the cytosol. fatty-acid--CoA ligase (octadecanoate) (EC 6.2.1.3), encoded by g.210980.CDS.808 or g.210980.CDS.374 or g.210980.CDS.223.
- ATP + Coenzyme A + octadecenoate (n-C18:1) ⇌ AMP + Octadecenoyl-CoA (n-C18:1CoA) + Diphosphate in the cytosol. fatty-acid--CoA ligase (octadecenoate), encoded by g.210980.CDS.808 or g.210980.CDS.374 or g.210980.CDS.223.
- ATP + Coenzyme A + Fatty acid (Anteiso-C15:0) ⇌ fa4coa,Anteiso-C15:0 CoA Anteisopentadecanoyl-CoA + AMP + Diphosphate in the cytosol. fatty-acid--CoA ligase (ANTEISO15), encoded by g.210980.CDS.808 or g.210980.CDS.374 or g.210980.CDS.223.
- ATP + Coenzyme A + Fatty acid (Anteiso-C17:0) ⇌ fa12coa,Anteiso-C17:0 CoA Anteisoheptadecanoyl-CoA + AMP + Diphosphate in the cytosol. fatty-acid--CoA ligase (ANTEISO17), encoded by g.210980.CDS.808 or g.210980.CDS.374 or g.210980.CDS.223.
- ATP + Coenzyme A + Fatty acid (Iso-C14:0) ⇌ AMP + fa1coa,Iso-C14:0 CoA Isotetradecanoyl-CoA + Diphosphate in the cytosol. fatty-acid--CoA ligase (ISO14), encoded by g.210980.CDS.808 or g.210980.CDS.374 or g.210980.CDS.223.
- ATP + Coenzyme A + Fatty acid (Iso-C15:0) ⇌ AMP + fa3coa,Iso-C15:0 CoA Isopentadecanoyl-CoA + Diphosphate in the cytosol. fatty-acid--CoA ligase (ISO15), encoded by g.210980.CDS.808 or g.210980.CDS.374 or g.210980.CDS.223.
- ATP + Coenzyme A + Fatty acid (iso-C16:0) ⇌ AMP + fa6coa,Iso-C16:0 CoA Isohexadecanoyl-CoA + Diphosphate in the cytosol. fatty-acid--CoA ligase (ISO16), encoded by g.210980.CDS.808 or g.210980.CDS.374 or g.210980.CDS.223.
- ATP + Coenzyme A + Fatty acid (Iso-C17:0) ⇌ AMP + fa11coa, Iso-C17:0 CoA Isoheptadecanoyl-CoA + Diphosphate in the cytosol. fatty-acid--CoA ligase (ISO17), encoded by g.210980.CDS.808 or g.210980.CDS.374 or g.210980.CDS.223.
- Acetyl-ACP + proton + Malonyl-[acyl-carrier protein] → acyl carrier protein + Acetoacetyl-ACP + carbon dioxide in the cytosol. beta-ketoacyl-ACP synthase (EC 2.3.1.-, 2.3.1.179, 2.3.1.180), encoded by g.210980.CDS.219 and g.210980.CDS.764.
- Acetoacetyl-ACP + proton + Nicotinamide adenine dinucleotide phosphate - reduced ⇌ (3R)-3-Hydroxyacyl-[acyl-carrier protein] + Nicotinamide adenine dinucleotide phosphate in the cytosol. 3-oxoacyl-[acyl-carrier-protein] reductase (n-C4:0) (EC 1.1.1.100), encoded by g.210980.CDS.5 or g.210980.CDS.1574 or g.210980.CDS.1196 or g.210980.CDS.1624.
- (3R)-3-Hydroxyacyl-[acyl-carrier protein] → But-2-enoyl-[acyl-carrier protein] + Water in the cytosol. 3-hydroxyacyl-[acyl-carrier-protein] dehydratase (n-C4:0) (EC 4.2.1.58), encoded by g.210980.CDS.331.
- 2 proton + Malonyl-[acyl-carrier protein] + Myristoyl-ACP (n-C14:0ACP) + Nicotinamide adenine dinucleotide phosphate - reduced → R-3-hydroxypalmitoyl-[acyl-carrier protein] + acyl carrier protein + carbon dioxide + Nicotinamide adenine dinucleotide phosphate in the cytosol. 3-hydroxy-palmetoyl-ACP synthesis, no gene assigned.